Glycerophospholipid metabolism in an organism or community that the file does not name
Subsystem of TBE6-bin-01 (celawson87/reverseEcology), a genome-scale metabolic model of an organism or community that the file does not name. It holds 5 reactions and 3 genes.
The model file names no subsystems; reactions are grouped by the subsystem or pathway that their identifiers have in BiGG, VMH, KEGG or MetaCyc, so a group may be only a fragment of its pathway.

1. sn-Glycero-3-phosphocholine glycerophosphohydrolase, EC 3.1.4.2, 3.1.4.46
   H2O + Glycerophosphocholine → H+ + Glycerol-3-phosphate + Choline  (cytosol)
   Genes: TBE6-bin-01_CDS_2684

2. sn-Glycerol-3-phosphate:NADP+ 2-oxidoreductase, EC 1.1.1.94
   NADP + Glycerol-3-phosphate ⇌ NADPH + H+ + Glycerone-phosphate  (cytosol)
   Genes: TBE6-bin-01_CDS_2128 or TBE6-bin-01_CDS_2128

3. sn-Glycerol-3-phosphate:NAD+ 2-oxidoreductase, EC 1.1.1.8, 1.1.1.94
   NAD + Glycerol-3-phosphate ⇌ NADH + H+ + Glycerone-phosphate  (cytosol)
   Genes: TBE6-bin-01_CDS_2128 or TBE6-bin-01_CDS_2128

4. sn-Glycero-3-phosphoethanolamine glycerophosphohydrolase, EC 3.1.4.2, 3.1.4.46
   H2O + Glycerophosphoethanolamine → H+ + Glycerol-3-phosphate + Aminoethanol  (cytosol)
   Genes: TBE6-bin-01_CDS_2684

5. ethanolamine ammonia lyase acetaldehyde forming, EC 4.3.1.7
   Aminoethanol → NH3 + Acetaldehyde  (cytosol)
   Genes: TBE6-bin-01_CDS_2583

Genes: TBE6-bin-01_CDS_2583, TBE6-bin-01_CDS_2128, TBE6-bin-01_CDS_2684